# Cardiolipin Biosynthesis CL(i-13:0/16:0/i-21:0/23:0) (SMP0687034)

Organism: Rattus norvegicus
Category: Metabolite Pathway / Metabolic
Propagated by homology from SMP0235621

## Summary
Cardiolipin (CL) is an important component of the inner mitochondrial membrane where it constitutes about 20% of the total lipid composition. It is essential for the optimal function of numerous enzymes that are involved in mitochondrial energy metabolism (Wikipedia). Cardiolipin biosynthesis occurs mainly in the mitochondria, but there also exists an alternative synthesis route for CDP-diacylglycerol that takes place in the endoplasmic reticulum. This second route may supplement this pathway. All membrane-localized enzymes are coloured dark green in the image. First, dihydroxyacetone phosphate (or glycerone phosphate) from glycolysis is used by the cytosolic enzyme glycerol-3-phosphate dehydrogenase [NAD(+)] to synthesize sn-glycerol 3-phosphate. Second, the mitochondrial outer membrane enzyme glycerol-3-phosphate acyltransferase esterifies an acyl-group to the sn-1 position of sn-glycerol 3-phosphate to form 1-acyl-sn-glycerol 3-phosphate (lysophosphatidic acid or LPA). Third, the enzyme 1-acyl-sn-glycerol-3-phosphate acyltransferase converts LPA into phosphatidic acid (PA or 1,2-diacyl-sn-glycerol 3-phosphate) by esterifying an acyl-group to the sn-2 position of the glycerol backbone. PA is then transferred to the inner mitochondrial membrane to continue cardiolipin synthesis. Fourth, magnesium-dependent phosphatidate cytidylyltransferase catalyzes the conversion of PA into CDP-diacylglycerol. Fifth, CDP-diacylglycerol--glycerol-3-phosphate 3-phosphatidyltransferase synthesizes phosphatidylglycerophosphate (PGP). Sixth, phosphatidylglycerophosphatase and protein-tyrosine phosphatase dephosphorylates PGP to form phosphatidylglycerol (PG). Last, cardiolipin synthase catalyzes the synthesis of cardiolipin by transferring a phosphatidyl group from a second CDP-diacylglycerol to PG. It requires a divalent metal cation cofactor.

## References
PMID 15057822, PMID 22673903, PMID 15489334, PMID 15632090